One subsystem of AGORA2 Salmonella enterica subsp enterica serovar Enteritidis str 20037, a genome-scale metabolic model of Salmonella enterica subsp enterica serovar Enteritidis str 20037, version 2.01: 20 reactions and 17 genes.

1. acetyl-CoA C-acyltransferase (butanoyl-CoA) (r), EC 2.3.1.16
   Acetyl-CoA + Butanoyl-CoA <-> 3-Oxohexanoyl-CoA + CoA  (cytosol)
   Genes: (WP_001248128.1 or SE20037_RS32345 or WP_000438783.1 or SE20037_RS41750) or (SE20037_RS38555 or SE20037_RS41750 or SE20037_RS32345 or WP_000665980.1)

2. acetyl-CoA C-acyltransferase (hexanoyl-CoA) (r), EC 2.3.1.16
   Acetyl-CoA + Hexanoyl-CoA (n-C6:0CoA) <-> 3-Oxooctanoyl-CoA + CoA  (cytosol)
   Genes: SE20037_RS32345 or WP_000438783.1 or SE20037_RS41750 or WP_001248128.1

3. acetyl-CoA C-acyltransferase (octanoyl-CoA) (r), EC 2.3.1.16
   Acetyl-CoA + Octanoyl-CoA (n-C8:0CoA) <-> 3-Oxodecanoyl-CoA + CoA  (cytosol)
   Genes: SE20037_RS32345 or WP_000438783.1 or SE20037_RS41750 or WP_001248128.1

4. acetyl-CoA C-acyltransferase (decanoyl-CoA) (r), EC 2.3.1.16
   Acetyl-CoA + Decanoyl-CoA (n-C10:0CoA) <-> 3-Oxododecanoyl-CoA + CoA  (cytosol)
   Genes: WP_001248128.1 or SE20037_RS32345 or SE20037_RS41750 or WP_000438783.1

5. acetyl-CoA C-acyltransferase (dodecanoyl-CoA) (r), EC 2.3.1.16
   Acetyl-CoA + Dodecanoyl-CoA (n-C12:0CoA) <-> 3-Oxotetradecanoyl-CoA + CoA  (cytosol)
   Genes: WP_001248128.1 or WP_000438783.1 or SE20037_RS41750 or SE20037_RS32345

6. acetyl-CoA C-acyltransferase (tetradecanoyl-CoA) (r), EC 2.3.1.16
   Acetyl-CoA + Tetradecanoyl-CoA (n-C14:0CoA) <-> 3-oxopalmitoyl-CoA(4-) + CoA  (cytosol)
   Genes: WP_001248128.1 or SE20037_RS32345 or SE20037_RS41750 or WP_000438783.1

7. Butyrobetainyl-CoA conversion to crotonobetainyl-CoA
   gamma-butyrobetainyl-CoA + NAD+ <-> crotonobetainyl-CoA + H+ + NADH  (cytosol)

8. crotonobetainyl-CoA: carnitine CoA transferase, EC 2.8.3.21
   L-Carnitine + crotonobetainyl-CoA <-> L-Carnitinyl-CoA + crotonobetaine  (cytosol)
   Genes: SE20037_RS26275

9. Acylcoa Hydrolase, Cis, Cis-11, 14-Eicosadienoyl Coenzyme A
   cis,cis-11,14-eicosadienoyl-CoA + H2O -> CoA + Cis,Cis-11,14-Eicosadienoic Acid + H+  (cytosol)
   Genes: SE20037_RS39860 or WP_000425484.1

10. (13Z,16Z)-Docosadi-13,16-enoyl-CoA hydrolase
   (13Z,16Z)-Docosadi-13,16-enoyl-CoA + H2O <-> CoA + 13,16-Docosadienoic acid + 2 H+  (cytosol)
   Genes: WP_000425484.1 or SE20037_RS39860

11. fatty-acyl-ACP hydrolase, EC 3.1.2.21
   H2O + Octanoyl-ACP (n-C8:0ACP) -> acyl carrier protein + H+ + octanoate (n-C8:0)  (cytosol)
   Genes: SE20037_RS39860 or WP_000425484.1

12. Acetyl Coenzyme A Acp Transacylase, EC 2.3.1.38
   acyl carrier protein + Acetyl-CoA <-> Acetyl-ACP + CoA  (cytosol)
   Genes: SE20037_RS27565 and SE20037_RS27585

13. fatty-acyl-ACP hydrolase
   Decanoyl-ACP (n-C10:0ACP) + H2O <-> acyl carrier protein + caprate + H+  (cytosol)
   Genes: SE20037_RS39860 or WP_000425484.1

14. Malonyl Coenzyme A-Acp Transacylase, EC 2.3.1.85
   acyl carrier protein + Malonyl-CoA <-> CoA + Malonyl-[acyl-carrier protein]  (cytosol)
   Genes: WP_000191342.1 or SE20037_RS27580

15. (3S)-3-Hydroxyacyl-CoA:NAD+ oxidoreductase
   (S)-3-Hydroxyacyl-CoA + NAD+ <-> 3-Oxoacyl-CoA + H+ + NADH  (cytosol)
   Genes: SE20037_RS41755 or SE20037_RS32340

16. Palmitoyl Coenzyme A Hydrolase, EC 3.1.2.2
   clupanodonyl CoA + H2O -> clupanodonic acid + CoA + H+  (cytosol)
   Genes: SE20037_RS39860 or WP_000425484.1

17. Palmitoyl Coenzyme A Hydrolase, EC 3.1.2.2
   11Z,14Z,17Z-Eicosatrienoyl Coenzyme A + H2O -> 11,14,17-Eicosatrienoic acid + CoA + H+  (cytosol)
   Genes: WP_000425484.1 or SE20037_RS39860

18. Palmitoyl Coenzyme A Hydrolase, EC 3.1.2.2
   adrenyl coenzyme A + H2O -> adrenic acid + CoA + H+  (cytosol)
   Genes: WP_000425484.1 or SE20037_RS39860

19. Palmitoyl-CoA:retinol O-acyltransferase
   O2 + Palmitoyl-CoA (n-C16:0CoA) + All-trans-Retinol -> Retinyl Palmitate + CoA + H2O  (cytosol)
   Genes: WP_000582935.1

20. (5-Glutamyl)-Peptide:Amino-Acid 5-Glutamyltransferase Arachidonic Acid Metabolism, EC 3.4.19.14
   H2O + leukotriene C4(2-) <-> L-glutamate + Leukotriene D4  (cytosol)
   Genes: WP_001113059.1

Genes: WP_001248128.1, SE20037_RS32345, WP_000438783.1, SE20037_RS41750, SE20037_RS38555, WP_000665980.1, SE20037_RS27565, SE20037_RS27585, SE20037_RS39860, WP_000425484.1, SE20037_RS26275, SE20037_RS41755, SE20037_RS32340, WP_000191342.1, SE20037_RS27580, WP_000582935.1, WP_001113059.1

Subsystem: Fatty acid oxidation